One subsystem of B_producta (DriesClose/Validation-PaRMMoSaHN), a genome-scale metabolic model of an organism or community that the file does not name: 35 reactions and 3 genes.

- 3-Hydroxypropanoyl-CoA ⇌ H2O + Acrylyl-CoA in the cytosol. 3-Hydroxypropionyl-CoA hydro-lyase (EC 4.2.1.116), encoded by OCPOBL_18980.
- Acetyl-CoA + Myristoyl-CoA ⇌ CoA + 3-Oxopalmitoyl-CoA in the cytosol. myristoyl-CoA:acetylCoA C-myristoyltransferase (EC 2.3.1.9, 2.3.1.16), encoded by OCPOBL_18985.
- NAD + (S)-3-Hydroxyhexadecanoyl-CoA ⇌ H+ + NADH + 3-Oxopalmitoyl-CoA in the cytosol. (S)-3-Hydroxyhexadecanoyl-CoA:NAD+ oxidoreductase (EC 1.1.1.35), encoded by OCPOBL_18975.
- 3-Hydroxyisovaleryl-CoA ⇌ H2O + H+ + Dimethylacryloyl-CoA in the cytosol. 3-Hydroxyisopentyl-CoA hydro-lyase (EC 4.2.1.17), encoded by OCPOBL_18980.
- (S)-3-Hydroxydodecanoyl-CoA ⇌ H2O + (2E)-Dodecenoyl-CoA in the cytosol. (S)-3-Hydroxydodecanoyl-CoA hydro-lyase (EC 4.2.1.74), encoded by OCPOBL_18980.
- 2-methyl-3-hydroxy-butyryl-CoA ⇌ H2O + Tiglyl-CoA in the cytosol. (2S,3S)-3-Hydroxy-2-methylbutanoyl-CoA hydro-liase (EC 4.2.1.17), encoded by OCPOBL_18980.
- H2O + H+ + Tiglyl-CoA ⇌ 3-Hydroxy-2-methyl-butyryl-CoA in the cytosol. Enoyl-CoA-hydratase-1 (EC 4.2.1.17), encoded by OCPOBL_18980.
- H2O + Methacrylyl-CoA ⇌ (S)-3-Hydroxyisobutyryl-CoA in the cytosol. (S)-3-Hydroxyisobutyryl-CoA hydro-lyase (EC 4.2.1.17), encoded by OCPOBL_18980.
- (S)-3-Hydroxyhexadecanoyl-CoA ⇌ H2O + (2E)-Hexadecenoyl-CoA in the cytosol. (S)-3-Hydroxyhexadecanoyl-CoA hydro-lyase (EC 4.2.1.74), encoded by OCPOBL_18980.
- NAD + (S)-3-Hydroxydodecanoyl-CoA ⇌ H+ + NADH + 3-Oxododecanoyl-CoA in the cytosol. (S)-3-Hydroxydodecanoyl-CoA:NAD+ oxidoreductase (EC 1.1.1.35), encoded by OCPOBL_18975.
- NAD + (S)-Hydroxydecanoyl-CoA ⇌ H+ + NADH + 3-Oxodecanoyl-CoA in the cytosol. (S)-Hydroxydecanoyl-CoA:NAD+ oxidoreductase (EC 1.1.1.35), encoded by OCPOBL_18975.
- (S)-Hydroxydecanoyl-CoA ⇌ H2O + (2E)-Decenoyl-CoA in the cytosol. (S)-Hydroxydecanoyl-CoA hydro-lyase (EC 4.2.1.74), encoded by OCPOBL_18980.
- NAD + (S)-Hydroxyoctanoyl-CoA ⇌ H+ + NADH + 3-Oxooctanoyl-CoA in the cytosol. (S)-Hydroxyoctanoyl-CoA:NAD+ oxidoreductase (EC 1.1.1.35), encoded by OCPOBL_18975.
- (S)-Hydroxyoctanoyl-CoA ⇌ H2O + (2E)-Octenoyl-CoA in the cytosol. (S)-Hydroxyoctanoyl-CoA hydro-lyase (EC 4.2.1.74), encoded by OCPOBL_18980.
- NAD + (S)-Hydroxyhexanoyl-CoA ⇌ H+ + NADH + 3-Oxohexanoyl-CoA in the cytosol. (S)-Hydroxyhexanoyl-CoA:NAD+ oxidoreductase (EC 1.1.1.35), encoded by OCPOBL_18975.
- (S)-Hydroxyhexanoyl-CoA ⇌ H2O + (2E)-Hexenoyl-CoA in the cytosol. (S)-Hydroxyhexanoyl-CoA hydro-lyase (EC 4.2.1.74), encoded by OCPOBL_18980.
- H2O + cis-2-Methyl-5-isopropylhexa-2,5-dienoyl-CoA ⇌ 3-Hydroxy-2,6-dimethyl-5-methylene-heptanoyl-CoA in the cytosol. cis-2-Methyl-5-isopropylhexa-2,5-dienoyl-CoA hydro-lyase (EC 4.2.1.17), encoded by OCPOBL_18980.
- H2O + trans-2-Methyl-5-isopropylhexa-2,5-dienoyl-CoA ⇌ 3-Hydroxy-2,6-dimethyl-5-methylene-heptanoyl-CoA in the cytosol. trans-2-Methyl-5-isopropylhexa-2,5-dienoyl-CoA hydro-lyase (EC 4.2.1.17), encoded by OCPOBL_18980.
- H2O + 5-Carboxy-2-pentenoyl-CoA ⇌ H+ + (3S)-3-Hydroxyadipyl-CoA in the cytosol. (3S)-3-hydroxyacyl-CoA hydro-lyase (EC 4.2.1.17), encoded by OCPOBL_18980.
- NAD + (S)-3-Hydroxyacyl-CoA ⇌ H+ + NADH + 3-Oxoacyl-CoA in the cytosol. (3S)-3-Hydroxyacyl-CoA:NAD+ oxidoreductase (EC 1.1.1.35), encoded by OCPOBL_18975.
- (S)-3-Hydroxyacyl-CoA ⇌ H2O + trans-2-Enoyl-CoA in the cytosol. (3S)-3-Hydroxyacyl-CoA hydro-lyase (EC 4.2.1.74), encoded by OCPOBL_18980.
- (R)-3-Hydroxyacyl-CoA ⇌ H2O + cis-2,3-Dehydroacyl-CoA in the cytosol. (3R)-3-Hydroxyacyl-CoA hydro-lyase (EC 4.2.1.17), encoded by OCPOBL_18980.
- H+ + NADH + 3-Oxotetradecanoyl-CoA → NAD + (S)-3-Hydroxytetradecanoyl-CoA in the cytosol. (S)-3-Hydroxytetradecanoyl-CoA:NAD+ oxidoreductase (EC 1.1.1.35), encoded by OCPOBL_18975.
- (S)-3-Hydroxytetradecanoyl-CoA ⇌ H2O + (2E)-Tetradecenoyl-CoA in the cytosol. (S)-3-Hydroxytetradecanoyl-CoA hydro-lyase (EC 4.2.1.74), encoded by OCPOBL_18980.
- 3-Hydroxy-OPC8-CoA ⇌ H2O + trans-2-Enoyl-OPC8-CoA in the cytosol. rxn07679 (EC 4.2.1.74), encoded by OCPOBL_18980.
- NAD + 3-Hydroxy-OPC8-CoA ⇌ H+ + NADH + 3-Oxo-OPC8-CoA in the cytosol. rxn07680 (EC 1.1.1.35), encoded by OCPOBL_18975.
- 3-Hydroxy-OPC6-CoA ⇌ H2O + trans-2-Enoyl-OPC6-CoA in the cytosol. rxn07683 (EC 4.2.1.74), encoded by OCPOBL_18980.
- NAD + 3-Hydroxy-OPC6-CoA ⇌ H+ + NADH + 3-Oxo-OPC6-CoA in the cytosol. rxn07684 (EC 1.1.1.35), encoded by OCPOBL_18975.
- 3-Hydroxy-OPC4-CoA ⇌ H2O + trans-2-Enoyl-OPC4-CoA in the cytosol. rxn07687 (EC 4.2.1.74), encoded by OCPOBL_18980.
- NAD + 3-Hydroxy-OPC4-CoA ⇌ H+ + NADH + 3-Oxo-OPC4-CoA in the cytosol. rxn07688 (EC 1.1.1.35), encoded by OCPOBL_18975.
- NAD + (6Z,9Z,12Z,15Z,18Z,21Z)-3-Hydroxytetracosahexa-6,9,12,15,18,21- enoyl-CoA ⇌ H+ + NADH + (6Z,9Z,12Z,15Z,18Z,21Z)-3-Oxotetracosahexa-6,9,12,15,18,21-enoyl-CoA in the cytosol. rxn07726 (EC 1.1.1.35, 1.1.1.211), encoded by OCPOBL_18975.
- NAD + (6Z,9Z,12Z,15Z,18Z)-3-Hydroxytetracosapenta-6,9,12,15,18-enoyl-CoA ⇌ H+ + NADH + (6Z,9Z,12Z,15Z,18Z)-3-Oxotetracosapenta-6,9,12,15,18-enoyl-CoA in the cytosol. rxn07742 (EC 1.1.1.35, 1.1.1.211), encoded by OCPOBL_18975.
- H2O + (2E)-5-Methylhexa-2,4-dienoyl-CoA ⇌ 3-Hydroxy-5-methylhex-4-enoyl-CoA in the cytosol. 3-hydroxy-5-methylhex-4-enoyl-CoA hydro-lyase (EC 4.2.1.17), encoded by OCPOBL_18980.
- (S)-3-Hydroxyoctadecanoyl-CoA ⇌ H2O + (2E)-Octadecenoyl-CoA in the cytosol. 3-hydroxyacyl-CoA dehydratase (3-hydroxyoctadecanoyl-CoA) (EC 4.2.1.17), encoded by OCPOBL_18980.
- H2O + H+ + Methacrylyl-CoA ⇌ 3-Hydroxyisobutyryl-CoA in the cytosol. Enoyl-CoA hydratase (EC 4.2.1.17), encoded by OCPOBL_18980.

Genes: OCPOBL_18980, OCPOBL_18985, OCPOBL_18975

Subsystem: Spodoptera littoralis pheromone biosynthesis